Thalassiosira pseudonana CCMP 1335, acclimated to 200 umol photons m-2 s-1 (jzavorskas/GCB_Diatom): Amino acid metabolism: Asparagine metabolism
Organism: Thalassiosira pseudonana
3 reactions and 4 genes.

1. asparagine synthetase, EC 6.3.5.4
   ATP + H2O + L-Glutamine + L-Aspartate -> H+ + Diphosphate + AMP + L-Glutamate + L-Asparagine  (cytosol)
   Genes: G_Thaps3a_22335
   Note: KEGG: R00578
BIOCYC: ASNSYNB-RXN
MNXR: MNXR33036

2. Asparagine-oxo-acid transaminase, EC 2.6.1.14
   Pyruvate + L-Asparagine <-> L-Alanine + 2-Oxosuccinamate  (plastid)
   Genes: G_Thaps3a_12030 or G_Thaps3a_460
   Note: KEGG: R01346
MNXR: MNXR14792

3. Asparagine-oxo-acid transaminase, EC 2.6.1.14
   Pyruvate + L-Asparagine <-> L-Alanine + 2-Oxosuccinamate  (mitochondria)
   Genes: G_Thaps3a_269248
   Note: NOTES: Schober, et al. (2019) verified Thaps3a_269248 localization to mitochondria.
KEGG: R01346
REFERENCES: 10.1093/pcp/pcz097
MNXR: MNXR14792